A KEGG organism pathway
Organism: Allocoprococcus comes (Prokaryotes > Bacteria > Clostridia > Allocoprococcus)
The steps and any description are KEGG's general ones. This genome's genes are matched to them by orthology.

[Reaction sequence 1]
1) Pyruvate => (S)-2-Acetolactate. (S)-2-Acetolactate + CO2 <=> 2 Pyruvate (R00226, EC 2.2.1.6). Catalysed by acetolactate synthase I/II/III large subunit: ilvB (I6K69_03820), ilvB (I6K69_15435); acetolactate synthase I/III small subunit: ilvN (I6K69_15440), ilvN (I6K69_16035).
2) (S)-2-Acetolactate <=> 3-Hydroxy-3-methyl-2-oxobutanoic acid (R05071, EC 1.1.1.86). Catalysed by ketol-acid reductoisomerase: ilvC (I6K69_16040).
3) 3-Hydroxy-3-methyl-2-oxobutanoic acid => (R)-2,3-Dihydroxy-3-methylbutanoate. (R)-2,3-Dihydroxy-3-methylbutanoate + NADP+ <=> 3-Hydroxy-3-methyl-2-oxobutanoic acid + NADPH + H+ (R04440, EC 1.1.1.86). Catalysed by ketol-acid reductoisomerase: ilvC.
- Alternative to steps 2-3: (S)-2-Acetolactate => (R)-2,3-Dihydroxy-3-methylbutanoate. (R)-2,3-Dihydroxy-3-methylbutanoate + NADP+ <=> (S)-2-Acetolactate + NADPH + H+ (R04439, EC 1.1.1.86). Catalysed by ketol-acid reductoisomerase: ilvC.
4) (R)-2,3-Dihydroxy-3-methylbutanoate => 3-Methyl-2-oxobutanoic acid. (R)-2,3-Dihydroxy-3-methylbutanoate <=> 3-Methyl-2-oxobutanoic acid + H2O (R04441, EC 4.2.1.9). Catalysed by dihydroxy-acid dehydratase: ilvD (I6K69_03825), I6K69_08395.
5) 3-Methyl-2-oxobutanoic acid <=> L-Valine. L-Valine + 2-Oxoglutarate <=> 3-Methyl-2-oxobutanoic acid + L-Glutamate (R01214, EC 2.6.1.42). Catalysed by branched-chain amino acid aminotransferase: I6K69_15445.
6) New starting compound: 2-Oxobutanoate => (S)-2-Aceto-2-hydroxybutanoate. Pyruvate + 2-Oxobutanoate <=> (S)-2-Aceto-2-hydroxybutanoate + CO2 (R08648, EC 2.2.1.6). Catalysed by acetolactate synthase I/II/III large subunit: ilvB; acetolactate synthase I/III small subunit: ilvN.
7) (S)-2-Aceto-2-hydroxybutanoate <=> (R)-3-Hydroxy-3-methyl-2-oxopentanoate (R05069, EC 1.1.1.86). Catalysed by ketol-acid reductoisomerase: ilvC.
8) (R)-3-Hydroxy-3-methyl-2-oxopentanoate => (R)-2,3-Dihydroxy-3-methylpentanoate. (R)-2,3-Dihydroxy-3-methylpentanoate + NADP+ <=> (R)-3-Hydroxy-3-methyl-2-oxopentanoate + NADPH + H+ (R05068, EC 1.1.1.86). Catalysed by ketol-acid reductoisomerase: ilvC.
9) (R)-2,3-Dihydroxy-3-methylpentanoate => (S)-3-Methyl-2-oxopentanoic acid. (R)-2,3-Dihydroxy-3-methylpentanoate <=> (S)-3-Methyl-2-oxopentanoic acid + H2O (R05070, EC 4.2.1.9). Catalysed by dihydroxy-acid dehydratase: ilvD, I6K69_08395.
10) (S)-3-Methyl-2-oxopentanoic acid <=> L-Isoleucine. L-Isoleucine + 2-Oxoglutarate <=> (S)-3-Methyl-2-oxopentanoic acid + L-Glutamate (R02199, EC 2.6.1.42). Catalysed by branched-chain amino acid aminotransferase: I6K69_15445.

[Reaction sequence 2 (genes listed for only part of it)]
1) L-Aspartate => 4-Phospho-L-aspartate. ATP + L-Aspartate <=> ADP + 4-Phospho-L-aspartate (R00480, EC 2.7.2.4). Catalysed by aspartate kinase: I6K69_01615, I6K69_04815.
2) 4-Phospho-L-aspartate => L-Aspartate 4-semialdehyde. L-Aspartate 4-semialdehyde + Orthophosphate + NADP+ <=> 4-Phospho-L-aspartate + NADPH + H+ (R02291, EC 1.2.1.11). Catalysed by aspartate-semialdehyde dehydrogenase: asd (I6K69_00430).
3) L-Aspartate 4-semialdehyde => L-Homoserine. L-Homoserine + NAD+ <=> L-Aspartate 4-semialdehyde + NADH + H+ (R01773, EC 1.1.1.3). Catalysed by homoserine dehydrogenase: I6K69_04820, I6K69_15420. Alternatively: L-Homoserine + NADP+ <=> L-Aspartate 4-semialdehyde + NADPH + H+ (R01775, EC 1.1.1.3). Catalysed by homoserine dehydrogenase: I6K69_04820, I6K69_15420.
4) L-Homoserine => O-Succinyl-L-homoserine. Succinyl-CoA + L-Homoserine <=> CoA + O-Succinyl-L-homoserine (R01777, EC 2.3.1.46). Catalysed by homoserine O-succinyltransferase/O-acetyltransferase: metA (I6K69_04165).
5) O-Succinyl-L-homoserine => L-Cystathionine. O-Succinyl-L-homoserine + L-Cysteine <=> L-Cystathionine + Succinate (R03260, EC 2.5.1.48). Catalysed by cystathionine gamma-synthase: I6K69_11730.
6) From the product of step 3: L-Homoserine => O-Phospho-L-homoserine. ATP + L-Homoserine <=> ADP + O-Phospho-L-homoserine (R01771, EC 2.7.1.39). Catalysed by phosphoserine / homoserine phosphotransferase: thrH (I6K69_08260).
7) O-Phospho-L-homoserine => L-Cystathionine. Reaction R13363. No gene is listed for this step.
8) L-Cystathionine => L-Homocysteine. L-Cystathionine + H2O <=> L-Homocysteine + Ammonia + Pyruvate (R01286, EC 4.4.1.13). Catalysed by cysteine-S-conjugate beta-lyase: I6K69_01550, I6K69_05260, I6K69_08070, I6K69_08445.
9) L-Homocysteine => L-Methionine. 5-Methyltetrahydrofolate + L-Homocysteine <=> Tetrahydrofolate + L-Methionine (R00946, EC 2.1.1.13). Catalysed by 5-methyltetrahydrofolate--homocysteine methyltransferase: I6K69_16285.

[Reaction sequence 3]
1) L-Aspartate => 4-Phospho-L-aspartate. Reaction R00480 (I6K69_01615, I6K69_04815), as in step 1 of reaction sequence 2.
2) 4-Phospho-L-aspartate => L-Aspartate 4-semialdehyde. Reaction R02291 (asd), as in step 2 of reaction sequence 2.
3) L-Aspartate 4-semialdehyde => (2S,4S)-4-Hydroxy-2,3,4,5-tetrahydrodipicolinate. L-Aspartate 4-semialdehyde + Pyruvate <=> (2S,4S)-4-Hydroxy-2,3,4,5-tetrahydrodipicolinate + H2O (R10147, EC 4.3.3.7). Catalysed by 4-hydroxy-tetrahydrodipicolinate synthase: I6K69_04860.
4) (2S,4S)-4-Hydroxy-2,3,4,5-tetrahydrodipicolinate => 2,3,4,5-Tetrahydrodipicolinate. 2,3,4,5-Tetrahydrodipicolinate + NAD+ + H2O <=> (2S,4S)-4-Hydroxy-2,3,4,5-tetrahydrodipicolinate + NADH + H+ (R04198, EC 1.17.1.8). Catalysed by 4-hydroxy-tetrahydrodipicolinate reductase: I6K69_04855. Alternatively: 2,3,4,5-Tetrahydrodipicolinate + NADP+ + H2O <=> (2S,4S)-4-Hydroxy-2,3,4,5-tetrahydrodipicolinate + NADPH + H+ (R04199, EC 1.17.1.8). Catalysed by 4-hydroxy-tetrahydrodipicolinate reductase: I6K69_04855.
5) 2,3,4,5-Tetrahydrodipicolinate => LL-2,6-Diaminoheptanedioate. LL-2,6-Diaminoheptanedioate + 2-Oxoglutarate <=> 2,3,4,5-Tetrahydrodipicolinate + L-Glutamate + H2O (R07613, EC 2.6.1.83). Catalysed by LL-diaminopimelate aminotransferase: I6K69_05605.
6) LL-2,6-Diaminoheptanedioate <=> meso-2,6-Diaminoheptanedioate (R02735, EC 5.1.1.7). Catalysed by diaminopimelate epimerase: I6K69_05610.
7) meso-2,6-Diaminoheptanedioate => L-Lysine. meso-2,6-Diaminoheptanedioate <=> L-Lysine + CO2 (R00451, EC 4.1.1.20). Catalysed by diaminopimelate decarboxylase: I6K69_00550.

[Reaction sequence 4]
1) 5-Phospho-alpha-D-ribose 1-diphosphate => 1-(5-Phospho-D-ribosyl)-ATP. 1-(5-Phospho-D-ribosyl)-ATP + Diphosphate <=> ATP + 5-Phospho-alpha-D-ribose 1-diphosphate (R01071, EC 2.4.2.17). Catalysed by ATP phosphoribosyltransferase: I6K69_01480; ATP phosphoribosyltransferase regulatory subunit: hisZ (I6K69_01475).
2) 1-(5-Phospho-D-ribosyl)-ATP => Phosphoribosyl-AMP. 1-(5-Phospho-D-ribosyl)-ATP + H2O <=> Phosphoribosyl-AMP + Diphosphate (R04035, EC 3.6.1.31). Catalysed by phosphoribosyl-AMP cyclohydrolase / phosphoribosyl-ATP pyrophosphohydrolase: I6K69_01495.
3) Phosphoribosyl-AMP => 5-(5-Phospho-D-ribosylaminoformimino)-1-(5-phosphoribosyl)-imidazole-4-carboxamide. Phosphoribosyl-AMP + H2O <=> 5-(5-Phospho-D-ribosylaminoformimino)-1-(5-phosphoribosyl)-imidazole-4-carboxamide (R04037, EC 3.5.4.19). Catalysed by phosphoribosyl-AMP cyclohydrolase / phosphoribosyl-ATP pyrophosphohydrolase: I6K69_01495.
4) 5-(5-Phospho-D-ribosylaminoformimino)-1-(5-phosphoribosyl)-imidazole-4-carboxamide <=> N-(5'-Phospho-D-1'-ribulosylformimino)-5-amino-1-(5''-phospho-D-ribosyl)-4-imidazolecarboxamide (R04640, EC 5.3.1.16). Catalysed by phosphoribosylformimino-5-aminoimidazole carboxamide ribotide isomerase: hisA (I6K69_04840).
5) N-(5'-Phospho-D-1'-ribulosylformimino)-5-amino-1-(5''-phospho-D-ribosyl)-4-imidazolecarboxamide => D-erythro-1-(Imidazol-4-yl)glycerol 3-phosphate. N-(5'-Phospho-D-1'-ribulosylformimino)-5-amino-1-(5''-phospho-D-ribosyl)-4-imidazolecarboxamide + L-Glutamine <=> D-erythro-1-(Imidazol-4-yl)glycerol 3-phosphate + 1-(5'-Phosphoribosyl)-5-amino-4-imidazolecarboxamide + L-Glutamate (R04558, EC 4.3.2.10). Catalysed by imidazole glycerol-phosphate synthase subunit HisF: hisF (I6K69_13365); imidazole glycerol-phosphate synthase subunit HisH: hisH (I6K69_13360).
6) D-erythro-1-(Imidazol-4-yl)glycerol 3-phosphate => 3-(Imidazol-4-yl)-2-oxopropyl phosphate. D-erythro-1-(Imidazol-4-yl)glycerol 3-phosphate <=> 3-(Imidazol-4-yl)-2-oxopropyl phosphate + H2O (R03457, EC 4.2.1.19). Catalysed by imidazoleglycerol-phosphate dehydratase: hisB (I6K69_01490).
7) 3-(Imidazol-4-yl)-2-oxopropyl phosphate => L-Histidinol phosphate. L-Histidinol phosphate + 2-Oxoglutarate <=> 3-(Imidazol-4-yl)-2-oxopropyl phosphate + L-Glutamate (R03243, EC 2.6.1.9). Catalysed by histidinol-phosphate aminotransferase: I6K69_04555, I6K69_15620.
8) L-Histidinol phosphate => L-Histidinol. L-Histidinol phosphate + H2O <=> L-Histidinol + Orthophosphate (R03013, EC 3.1.3.15). Catalysed by histidinol-phosphatase (PHP family): I6K69_00505.
9) L-Histidinol => L-Histidinal. L-Histidinol + NAD+ <=> L-Histidinal + NADH + H+ (R03012, EC 1.1.1.23). Catalysed by histidinol dehydrogenase: hisD (I6K69_01485).
10) L-Histidinal => L-Histidine. L-Histidinal + H2O + NAD+ <=> L-Histidine + NADH + H+ (R01163, EC 1.1.1.23). Catalysed by histidinol dehydrogenase: hisD.

[Reaction sequence 5]
1) Glycerone phosphate <=> D-Glyceraldehyde 3-phosphate. D-Glyceraldehyde 3-phosphate <=> Glycerone phosphate (R01015, EC 5.3.1.1). Catalysed by triosephosphate isomerase (TIM): I6K69_00520.
2) D-Glyceraldehyde 3-phosphate <=> 3-Phospho-D-glyceroyl phosphate. D-Glyceraldehyde 3-phosphate + Orthophosphate + NAD+ <=> 3-Phospho-D-glyceroyl phosphate + NADH + H+ (R01061, EC 1.2.1.12). Catalysed by glyceraldehyde 3-phosphate dehydrogenase (phosphorylating): gap (I6K69_00510), gap (I6K69_03805).
3) 3-Phospho-D-glyceroyl phosphate <=> 3-Phospho-D-glycerate. ATP + 3-Phospho-D-glycerate <=> ADP + 3-Phospho-D-glyceroyl phosphate (R01512, EC 2.7.2.3). Catalysed by phosphoglycerate kinase: I6K69_00515.
4) 3-Phospho-D-glycerate <=> 2-Phospho-D-glycerate. 2-Phospho-D-glycerate <=> 3-Phospho-D-glycerate (R01518, EC 5.4.2.12). Catalysed by 2,3-bisphosphoglycerate-independent phosphoglycerate mutase: I6K69_00525.
5) 2-Phospho-D-glycerate <=> Phosphoenolpyruvate. 2-Phospho-D-glycerate <=> Phosphoenolpyruvate + H2O (R00658, EC 4.2.1.11). Catalysed by enolase 1/2/3: eno (I6K69_06240), I6K69_06650.
6) Phosphoenolpyruvate => Pyruvate. ATP + Pyruvate <=> ADP + Phosphoenolpyruvate (R00200, EC 2.7.1.40). Catalysed by pyruvate kinase: pyk (I6K69_00545).

[Reaction sequence 6]
1) L-Glutamate => N-Acetyl-L-glutamate. Acetyl-CoA + L-Glutamate <=> CoA + N-Acetyl-L-glutamate (R00259, EC 2.3.1.1). Catalysed by glutamate N-acetyltransferase / amino-acid N-acetyltransferase: argJ (I6K69_04420); N-acetylglutamate synthase: I6K69_04425.
2) N-Acetyl-L-glutamate => N-Acetyl-L-glutamate 5-phosphate. ATP + N-Acetyl-L-glutamate <=> ADP + N-Acetyl-L-glutamate 5-phosphate (R02649, EC 2.7.2.8). Catalysed by acetylglutamate kinase: I6K69_00285, argB (I6K69_04415).
3) N-Acetyl-L-glutamate 5-phosphate => N-Acetyl-L-glutamate 5-semialdehyde. N-Acetyl-L-glutamate 5-semialdehyde + Orthophosphate + NADP+ <=> N-Acetyl-L-glutamate 5-phosphate + NADPH + H+ (R03443, EC 1.2.1.38). Catalysed by N-acetyl-gamma-glutamyl-phosphate reductase: I6K69_04430.
4) N-Acetyl-L-glutamate 5-semialdehyde => N-Acetylornithine. N-Acetylornithine + 2-Oxoglutarate <=> N-Acetyl-L-glutamate 5-semialdehyde + L-Glutamate (R02283, EC 2.6.1.11). Catalysed by acetylornithine/N-succinyldiaminopimelate aminotransferase: I6K69_04410, I6K69_16310.
5) N-Acetylornithine => L-Ornithine. N-Acetylornithine + L-Glutamate <=> L-Ornithine + N-Acetyl-L-glutamate (R02282, EC 2.3.1.35). Catalysed by glutamate N-acetyltransferase / amino-acid N-acetyltransferase: argJ.

[Reaction sequence 7]
1) D-Fructose 6-phosphate + D-Glyceraldehyde 3-phosphate <=> D-Erythrose 4-phosphate + D-Xylulose 5-phosphate (R01067, EC 2.2.1.1). Catalysed by transketolase: I6K69_09140, I6K69_09145.
2) D-Erythrose 4-phosphate + D-Fructose 6-phosphate <=> Sedoheptulose 7-phosphate + D-Glyceraldehyde 3-phosphate. Sedoheptulose 7-phosphate + D-Glyceraldehyde 3-phosphate <=> D-Erythrose 4-phosphate + D-Fructose 6-phosphate (R08575, EC 2.2.1.2). Catalysed by transaldolase: fsa (I6K69_09150).
3) Sedoheptulose 7-phosphate + D-Glyceraldehyde 3-phosphate <=> D-Ribose 5-phosphate + D-Xylulose 5-phosphate (R01641, EC 2.2.1.1). Catalysed by transketolase: I6K69_09140, I6K69_09145.
4) D-Xylulose 5-phosphate <=> D-Ribulose 5-phosphate. D-Ribulose 5-phosphate <=> D-Xylulose 5-phosphate (R01529, EC 5.1.3.1). Catalysed by ribulose-phosphate 3-epimerase: rpe (I6K69_14060).
5) D-Ribulose 5-phosphate <=> D-Ribose 5-phosphate. D-Ribose 5-phosphate <=> D-Ribulose 5-phosphate (R01056, EC 5.3.1.6). Catalysed by ribose 5-phosphate isomerase B: rpiB (I6K69_12770).

[Reaction sequence 8]
1) 3-Phospho-D-glycerate <=> 3-Phosphonooxypyruvate. 3-Phospho-D-glycerate + NAD+ <=> 3-Phosphonooxypyruvate + NADH + H+ (R01513, EC 1.1.1.95). Catalysed by D-3-phosphoglycerate dehydrogenase / 2-oxoglutarate reductase: I6K69_03810.
2) 3-Phosphonooxypyruvate <=> O-Phospho-L-serine. O-Phospho-L-serine + 2-Oxoglutarate <=> 3-Phosphonooxypyruvate + L-Glutamate (R04173, EC 2.6.1.52). Catalysed by phosphoserine aminotransferase: serC (I6K69_03815).
3) O-Phospho-L-serine => L-Serine. O-Phospho-L-serine + H2O <=> L-Serine + Orthophosphate (R00582, EC 3.1.3.3). Catalysed by phosphoserine / homoserine phosphotransferase: thrH.

[Reaction sequence 9]
1) Oxaloacetate + Acetyl-CoA => Citrate. Citrate + CoA <=> Acetyl-CoA + H2O + Oxaloacetate (R00351, EC 2.3.3.1, 2.3.3.3). Catalysed by citrate synthase: I6K69_06440, I6K69_10665; citrate (Re)-synthase: I6K69_00730.
2) Citrate => Isocitrate. Citrate <=> cis-Aconitate + H2O (R01325, EC 4.2.1.3). Catalysed by aconitate hydratase: I6K69_09530, I6K69_14385. Then: Isocitrate <=> cis-Aconitate + H2O (R01900, EC 4.2.1.3). Catalysed by aconitate hydratase: I6K69_09530, I6K69_14385. Alternatively: Citrate <=> Isocitrate (R01324, EC 4.2.1.3). Catalysed by aconitate hydratase: I6K69_09530, I6K69_14385.
3) Isocitrate => 2-Oxoglutarate. Isocitrate + NADP+ <=> Oxalosuccinate + NADPH + H+ (R01899, EC 1.1.1.42). Catalysed by isocitrate dehydrogenase: I6K69_00740. Then: Oxalosuccinate <=> 2-Oxoglutarate + CO2 (R00268, EC 1.1.1.42). Catalysed by isocitrate dehydrogenase: I6K69_00740. Alternatively: Isocitrate + NADP+ <=> 2-Oxoglutarate + CO2 + NADPH + H+ (R00267, EC 1.1.1.42). Catalysed by isocitrate dehydrogenase: I6K69_00740.

[Reaction sequence 10]
1) L-Glutamate => L-Glutamyl 5-phosphate. ATP + L-Glutamate <=> ADP + L-Glutamyl 5-phosphate (R00239, EC 2.7.2.11). Catalysed by glutamate 5-kinase: proB (I6K69_04450).
2) L-Glutamyl 5-phosphate => L-Glutamate 5-semialdehyde. L-Glutamate 5-semialdehyde + Orthophosphate + NADP+ <=> L-Glutamyl 5-phosphate + NADPH + H+ (R03313, EC 1.2.1.41). Catalysed by glutamate-5-semialdehyde dehydrogenase: I6K69_04445.
3) L-Glutamate 5-semialdehyde => (S)-1-Pyrroline-5-carboxylate. L-Glutamate 5-semialdehyde <=> (S)-1-Pyrroline-5-carboxylate + H2O (R03314). Non-enzymatic.
4) (S)-1-Pyrroline-5-carboxylate => L-Proline. L-Proline + NADP+ <=> (S)-1-Pyrroline-5-carboxylate + NADPH + H+ (R01251, EC 1.5.1.2). Catalysed by pyrroline-5-carboxylate reductase: proC (I6K69_05515).

[Reaction sequence 11]
1) Carbamoyl phosphate + L-Ornithine => L-Citrulline. Carbamoyl phosphate + L-Ornithine <=> Orthophosphate + L-Citrulline (R01398, EC 2.1.3.3). Catalysed by ornithine carbamoyltransferase: argF (I6K69_12065).
2) L-Citrulline + L-Aspartate => N-(L-Arginino)succinate. ATP + L-Citrulline + L-Aspartate <=> AMP + Diphosphate + N-(L-Arginino)succinate (R01954, EC 6.3.4.5). Catalysed by argininosuccinate synthase: I6K69_04455.
3) N-(L-Arginino)succinate => L-Arginine + Fumarate. N-(L-Arginino)succinate <=> Fumarate + L-Arginine (R01086, EC 4.3.2.1). Catalysed by argininosuccinate lyase: argH (I6K69_00425).

[Reaction sequence 12]
1) L-Serine => O-Acetyl-L-serine. L-Serine + Acetyl-CoA <=> O-Acetyl-L-serine + CoA (R00586, EC 2.3.1.30). Catalysed by serine O-acetyltransferase: cysE (I6K69_04255).
2) O-Acetyl-L-serine + Hydrogen sulfide => L-Cysteine. O-Acetyl-L-serine + Hydrogen sulfide <=> L-Cysteine + Acetate (R00897, EC 2.5.1.47). Catalysed by cysteine synthase: cysK (I6K69_04360).

[Reaction sequence 13 (genes listed for only part of it)]
1) L-Aspartate => 4-Phospho-L-aspartate. Reaction R00480 (I6K69_01615, I6K69_04815), as in step 1 of reaction sequence 2.
2) 4-Phospho-L-aspartate => L-Aspartate 4-semialdehyde. Reaction R02291 (asd), as in step 2 of reaction sequence 2.
3) L-Aspartate 4-semialdehyde => (2S,4S)-4-Hydroxy-2,3,4,5-tetrahydrodipicolinate. Reaction R10147 (I6K69_04860), as in step 3 of reaction sequence 3.
4) (2S,4S)-4-Hydroxy-2,3,4,5-tetrahydrodipicolinate => 2,3,4,5-Tetrahydrodipicolinate. Reaction R04198 (I6K69_04855), as in step 4 of reaction sequence 3. Alternatively: Reaction R04199 (I6K69_04855), as in step 4 of reaction sequence 3.
5) 2,3,4,5-Tetrahydrodipicolinate => N-Succinyl-2-L-amino-6-oxoheptanedioate. Reaction R04365. No gene is listed for this step.
6) N-Succinyl-2-L-amino-6-oxoheptanedioate => N-Succinyl-LL-2,6-diaminoheptanedioate. N-Succinyl-LL-2,6-diaminoheptanedioate + 2-Oxoglutarate <=> N-Succinyl-2-L-amino-6-oxoheptanedioate + L-Glutamate (R04475, EC 2.6.1.17). Catalysed by acetylornithine/N-succinyldiaminopimelate aminotransferase: I6K69_04410, I6K69_16310.
7) N-Succinyl-LL-2,6-diaminoheptanedioate => LL-2,6-Diaminoheptanedioate. N-Succinyl-LL-2,6-diaminoheptanedioate + H2O <=> Succinate + LL-2,6-Diaminoheptanedioate (R02734, EC 3.5.1.18). Catalysed by succinyl-diaminopimelate desuccinylase: pepV (I6K69_02035), pepV (I6K69_11765).
8) LL-2,6-Diaminoheptanedioate => meso-2,6-Diaminoheptanedioate. Reaction R02735 (I6K69_05610), as in step 6 of reaction sequence 3.
9) meso-2,6-Diaminoheptanedioate => L-Lysine. Reaction R00451 (I6K69_00550), as in step 7 of reaction sequence 3.

[Reaction sequence 14 (genes listed for only part of it)]
1) Phosphoenolpyruvate + D-Erythrose 4-phosphate => 2-Dehydro-3-deoxy-D-arabino-heptonate 7-phosphate. Phosphoenolpyruvate + D-Erythrose 4-phosphate + H2O <=> 2-Dehydro-3-deoxy-D-arabino-heptonate 7-phosphate + Orthophosphate (R01826, EC 2.5.1.54). Catalysed by 3-deoxy-7-phosphoheptulonate synthase: I6K69_07040; 3-deoxy-7-phosphoheptulonate synthase: aroF (I6K69_03795).
2) 2-Dehydro-3-deoxy-D-arabino-heptonate 7-phosphate => 3-Dehydroquinate. 2-Dehydro-3-deoxy-D-arabino-heptonate 7-phosphate <=> 3-Dehydroquinate + Orthophosphate (R03083, EC 4.2.3.4). Catalysed by 3-dehydroquinate synthase: aroB (I6K69_03790).
3) 3-Dehydroquinate => 3-Dehydroshikimate. 3-Dehydroquinate <=> 3-Dehydroshikimate + H2O (R03084, EC 4.2.1.10). Catalysed by 3-dehydroquinate dehydratase I: I6K69_03530.
4) 3-Dehydroshikimate => Shikimate. Reaction R02413. No gene is listed for this step.
5) Shikimate => Shikimate 3-phosphate. ATP + Shikimate <=> ADP + Shikimate 3-phosphate (R02412, EC 2.7.1.71). Catalysed by shikimate kinase: I6K69_03565, I6K69_12035.
6) Shikimate 3-phosphate => 5-O-(1-Carboxyvinyl)-3-phosphoshikimate. Phosphoenolpyruvate + Shikimate 3-phosphate <=> Orthophosphate + 5-O-(1-Carboxyvinyl)-3-phosphoshikimate (R03460, EC 2.5.1.19). Catalysed by 3-phosphoshikimate 1-carboxyvinyltransferase: aroA (I6K69_14980).
7) 5-O-(1-Carboxyvinyl)-3-phosphoshikimate => Chorismate. 5-O-(1-Carboxyvinyl)-3-phosphoshikimate <=> Chorismate + Orthophosphate (R01714, EC 4.2.3.5). Catalysed by chorismate synthase: aroC (I6K69_03870).

[Reaction sequence 15]
1) Chorismate <=> Prephenate (R01715, EC 5.4.99.5). Catalysed by chorismate mutase: I6K69_04825; chorismate mutase / prephenate dehydratase: pheA (I6K69_03705).
2) Prephenate => Phenylpyruvate. Prephenate <=> Phenylpyruvate + H2O + CO2 (R01373, EC 4.2.1.51). Catalysed by chorismate mutase / prephenate dehydratase: pheA.
3) Phenylpyruvate => L-Phenylalanine. L-Phenylalanine + 2-Oxoglutarate <=> Phenylpyruvate + L-Glutamate (R00694, EC 2.6.1.1, 2.6.1.9). Catalysed by histidinol-phosphate aminotransferase: I6K69_04555, I6K69_15620; aspartate aminotransferase: I6K69_15615.

[Reaction sequence 16]
1) Chorismate => Prephenate. Reaction R01715 (I6K69_04825, pheA), as in step 1 of reaction sequence 15.
2) Prephenate => 3-(4-Hydroxyphenyl)pyruvate. Prephenate + NAD+ <=> 3-(4-Hydroxyphenyl)pyruvate + CO2 + NADH + H+ (R01728, EC 1.3.1.12). Catalysed by prephenate dehydrogenase: I6K69_14985.
3) 3-(4-Hydroxyphenyl)pyruvate => L-Tyrosine. L-Tyrosine + 2-Oxoglutarate <=> 3-(4-Hydroxyphenyl)pyruvate + L-Glutamate (R00734, EC 2.6.1.1, 2.6.1.9). Catalysed by histidinol-phosphate aminotransferase: I6K69_04555, I6K69_15620; aspartate aminotransferase: I6K69_15615.

[Reaction sequence 17 (genes listed for only part of it)]
1) Pyruvate => (R)-2-Methylmalate. Reaction R07399. No gene is listed for this step.
2) (R)-2-Methylmalate => 2-Methylmaleate. (R)-2-Methylmalate <=> 2-Methylmaleate + H2O (R03896, EC 4.2.1.35). Catalysed by 3-isopropylmalate/(R)-2-methylmalate dehydratase large subunit: I6K69_09050, I6K69_09060; 3-isopropylmalate/(R)-2-methylmalate dehydratase small subunit: I6K69_09055, leuD (I6K69_09065).
3) 2-Methylmaleate => D-erythro-3-Methylmalate. 2-Methylmaleate + H2O <=> D-erythro-3-Methylmalate (R03898, EC 4.2.1.35). Catalysed by 3-isopropylmalate/(R)-2-methylmalate dehydratase large subunit: I6K69_09050, I6K69_09060; 3-isopropylmalate/(R)-2-methylmalate dehydratase small subunit: I6K69_09055, leuD.
4) D-erythro-3-Methylmalate => 2-Oxobutanoate. 2-Oxobutanoate + CO2 + NADH + H+ <=> D-erythro-3-Methylmalate + NAD+ (R00994, EC 1.1.1.85). Catalysed by 3-isopropylmalate dehydrogenase: leuB (I6K69_03830).

[Reaction sequence 18 (genes listed for only part of it)]
1) L-Methionine => S-Adenosyl-L-methionine. Orthophosphate + Diphosphate + S-Adenosyl-L-methionine <=> ATP + L-Methionine + H2O (R00177, EC 2.5.1.6). Catalysed by S-adenosylmethionine synthetase: I6K69_12045.
2) S-Adenosyl-L-methionine => S-Adenosyl-L-homocysteine. Reaction R10404. No gene is listed for this step.
3) S-Adenosyl-L-homocysteine => S-Ribosyl-L-homocysteine. S-Adenosyl-L-homocysteine + H2O <=> S-Ribosyl-L-homocysteine + Adenine (R00194, EC 3.2.2.9). Catalysed by adenosylhomocysteine nucleosidase: I6K69_10460.
4) S-Ribosyl-L-homocysteine => L-Homocysteine. S-Ribosyl-L-homocysteine <=> (S)-4,5-Dihydroxypentane-2,3-dione + L-Homocysteine (R01291, EC 4.4.1.21). Catalysed by S-ribosylhomocysteine lyase: I6K69_00900.
5) L-Homocysteine => L-Cystathionine. Reaction R10305. No gene is listed for this step.
6) L-Cystathionine => L-Cysteine. Reaction R01001. No gene is listed for this step.

[Reaction sequence 19 (genes listed for only part of it)]
1) D-Ribulose 5-phosphate + Formaldehyde <=> D-arabino-Hex-3-ulose 6-phosphate. Reaction R05338. No gene is listed for this step.
2) D-arabino-Hex-3-ulose 6-phosphate <=> D-Fructose 6-phosphate. Reaction R05339. No gene is listed for this step.
3) D-Fructose 6-phosphate <=> D-Fructose 1,6-bisphosphate. ATP + D-Fructose 6-phosphate <=> ADP + D-Fructose 1,6-bisphosphate (R00756, EC 2.7.1.11). Catalysed by 6-phosphofructokinase 1: pfkA (I6K69_08765); ATP-dependent phosphofructokinase / diphosphate-dependent phosphofructokinase: I6K69_07005, I6K69_09175.
4) D-Fructose 1,6-bisphosphate <=> D-Glyceraldehyde 3-phosphate. D-Fructose 1,6-bisphosphate <=> Glycerone phosphate + D-Glyceraldehyde 3-phosphate (R01068, EC 4.1.2.13). Catalysed by fructose-bisphosphate aldolase, class II: fba (I6K69_13005).

[Further reactions]
- L-Threonine => 2-Oxobutanoate. L-Threonine <=> 2-Oxobutanoate + Ammonia (R00996, EC 4.3.1.19). Catalysed by threonine dehydratase: I6K69_00720.
- Indoleglycerol phosphate => L-Tryptophan. L-Serine + Indoleglycerol phosphate <=> L-Tryptophan + D-Glyceraldehyde 3-phosphate + H2O (R02722, EC 4.2.1.20). Catalysed by tryptophan synthase alpha chain: I6K69_07785.
- O-Phospho-L-homoserine => L-Threonine. O-Phospho-L-homoserine + H2O <=> L-Threonine + Orthophosphate (R01466, EC 4.2.3.1). Catalysed by threonine synthase: I6K69_14670.
- L-Arogenate => L-Phenylalanine. L-Arogenate <=> L-Phenylalanine + H2O + CO2 (R00691, EC 4.2.1.51). Catalysed by chorismate mutase / prephenate dehydratase: pheA.
- D-Ribose 5-phosphate => 5-Phospho-alpha-D-ribose 1-diphosphate. ATP + D-Ribose 5-phosphate <=> AMP + 5-Phospho-alpha-D-ribose 1-diphosphate (R01049, EC 2.7.6.1). Catalysed by ribose-phosphate pyrophosphokinase: I6K69_03775, I6K69_08905.
- 3-Methyl-2-oxobutanoic acid => alpha-Isopropylmalate. alpha-Isopropylmalate + CoA <=> Acetyl-CoA + 3-Methyl-2-oxobutanoic acid + H2O (R01213, EC 2.3.3.13). Catalysed by 2-isopropylmalate synthase: I6K69_00005.
- alpha-Isopropylmalate => (2R,3S)-3-Isopropylmalate. (2R,3S)-3-Isopropylmalate <=> alpha-Isopropylmalate (R10170, EC 4.2.1.33). Catalysed by 3-isopropylmalate/(R)-2-methylmalate dehydratase large subunit: I6K69_09050, I6K69_09060; 3-isopropylmalate/(R)-2-methylmalate dehydratase small subunit: I6K69_09055, leuD.
- (2R,3S)-3-Isopropylmalate => 4-Methyl-2-oxopentanoate. (2R,3S)-3-Isopropylmalate + NAD+ <=> 4-Methyl-2-oxopentanoate + CO2 + NADH + H+ (R10052, EC 1.1.1.85). Catalysed by 3-isopropylmalate dehydrogenase: leuB.
- L-Aspartate <=> Oxaloacetate. L-Aspartate + 2-Oxoglutarate <=> Oxaloacetate + L-Glutamate (R00355, EC 2.6.1.1). Catalysed by aspartate aminotransferase: I6K69_15615.
- L-Aspartate => L-Asparagine. ATP + L-Aspartate + Ammonia <=> AMP + Diphosphate + L-Asparagine (R00483, EC 6.3.1.1). Catalysed by aspartate--ammonia ligase: I6K69_04205.
- L-Aspartate => L-Asparagine. ATP + L-Aspartate + L-Glutamine + H2O <=> AMP + Diphosphate + L-Asparagine + L-Glutamate (R00578, EC 6.3.5.4). Catalysed by asparagine synthase (glutamine-hydrolysing): asnB (I6K69_09410).
- L-Glutamate => L-Glutamine. ATP + L-Glutamate + Ammonia <=> ADP + Orthophosphate + L-Glutamine (R00253, EC 6.3.1.2). Catalysed by glutamine synthetase: glnA (I6K69_05620), I6K69_13010, I6K69_13015.
- L-Glutamine => L-Glutamate. 2 L-Glutamate + NADP+ <=> L-Glutamine + 2-Oxoglutarate + NADPH + H+ (R00114, EC 1.4.1.13). Catalysed by glutamate synthase (NADPH) large chain: gltB (I6K69_03450); glutamate synthase (NADPH) small chain: gltA (I6K69_00815), I6K69_03445.
- L-Threonine <=> Glycine. L-Threonine <=> Glycine + Acetaldehyde (R00751, EC 4.1.2.48). Catalysed by threonine aldolase: I6K69_05035.
- Glycine <=> L-Serine. 5,10-Methylenetetrahydrofolate + Glycine + H2O <=> Tetrahydrofolate + L-Serine (R00945, EC 2.1.2.1). Catalysed by glycine hydroxymethyltransferase: I6K69_14225.
- L-Serine => Pyruvate. L-Serine <=> Pyruvate + Ammonia (R00220, EC 4.3.1.17, 4.3.1.19). Catalysed by L-serine dehydratase: sdaAB (I6K69_05180), sdaAA (I6K69_05185); threonine dehydratase: I6K69_00720.
- 2-Oxoglutarate <=> L-Glutamate. L-Alanine + 2-Oxoglutarate <=> Pyruvate + L-Glutamate (R00258, EC 2.6.1.2). Catalysed by alanine-synthesizing transaminase: I6K69_07935.
- (S)-1-Pyrroline-5-carboxylate => L-Proline. L-Proline + NAD+ <=> (S)-1-Pyrroline-5-carboxylate + NADH + H+ (R01248, EC 1.5.1.2). Catalysed by pyrroline-5-carboxylate reductase: proC.
- O-Phospho-L-serine => L-Cysteine. O-Phospho-L-serine + Hydrogen sulfide <=> L-Cysteine + Orthophosphate (R07274, EC 2.5.1.47). Catalysed by cysteine synthase: cysK.
- L-Histidinol => L-Histidine. L-Histidinol + 2 NAD+ + H2O <=> L-Histidine + 2 NADH + 2 H+ (R01158, EC 1.1.1.23). Catalysed by histidinol dehydrogenase: hisD.
- L-Leucine <=> 4-Methyl-2-oxopentanoate. L-Leucine + 2-Oxoglutarate <=> 4-Methyl-2-oxopentanoate + L-Glutamate (R01090, EC 2.6.1.42). Catalysed by branched-chain amino acid aminotransferase: I6K69_15445.

This pathway is Biosynthesis of amino acids - Allocoprococcus comes.
KEGG pathway ccom01230
Class: Pathway map

[Modules complete in this genome]
- Lysine biosynthesis, DAP aminotransferase pathway, aspartate => lysine (M00527)
- Valine/isoleucine biosynthesis, pyruvate => valine / 2-oxobutanoate => isoleucine (M00019)
- Serine biosynthesis, glycerate-3P => serine (M00020)
- Cysteine biosynthesis, serine => cysteine (M00021)
- Histidine biosynthesis, PRPP => histidine (M00026)
- Ornithine biosynthesis, glutamate => ornithine (M00028)
- Citrate cycle, first carbon oxidation, oxaloacetate => 2-oxoglutarate (M00010)
- Glycolysis, core module involving three-carbon compounds (M00002)
- PRPP biosynthesis, ribose-5P => PRPP (M00005)
- Pentose phosphate pathway, non-oxidative phase, fructose-6P => ribose-5P (M00007)
- Proline biosynthesis, glutamate => proline (M00015)
- Methionine biosynthesis, aspartate => homoserine => methionine (M00017)
- Threonine biosynthesis, aspartate => homoserine => threonine (M00018)
- Isoleucine biosynthesis, threonine => 2-oxobutanoate => isoleucine (M00570)
- Leucine biosynthesis, 2-oxoisovalerate => 2-oxoisocaproate (M00432)
- Arginine biosynthesis, ornithine => arginine (M00844)
